Path2Models BMID000000142617: Peptidoglycan biosynthesis
Organism: Roseburia intestinalis M50/1
13 reactions and 11 genes.
The model assigns no subsystems; reactions are grouped by the KEGG pathway of their KEGG reaction, so a group may be only a fragment of its pathway. Arrows are two-way because the pipeline did not curate directions.

- H(+) + UDP-N-acetylmuramoyl-L-alanyl-D-glutamyl-6-carboxy-L-lysyl-D-alanyl-D-alanine + ADP + phosphate ⇌ UDP-N-acetylmuramoyl-L-alanyl-D-gamma-glutamyl-meso-2,6-diaminoheptanedioate(4-) + ATP + D-alanyl-D-alanine in the intracellular. UDP-N-acetylmuramoyl-L-alanyl-D-glutamyl-meso-2,6-diaminoheptanedioate:D-alanyl-D-alanine ligase(ADP-forming) (EC 6.3.2.10, 6.3.2.15), encoded by ROI_16740.
- H(+) + ADP + UDP-N-acetyl-alpha-D-muramoyl-L-alanyl-gamma-D-glutamyl-L-lysyl-D-alanyl-D-alanine + phosphate ⇌ ATP + D-alanyl-D-alanine + UDP-N-acetylmuramoyl-L-alanyl-D-gamma-glutamyl-L-lysine(3-) in the intracellular. UDP-N-acetylmuramoyl-L-alanyl-D-glutamyl-L-lysine:alanyl-D-alanine ligase (ADP-forming) (EC 6.3.2.10), encoded by ROI_16740.
- H(+) + UDP-N-acetylmuramoyl-L-alanyl-D-gamma-glutamyl-meso-2,6-diaminoheptanedioate(4-) + ADP + phosphate ⇌ ATP + meso-2,6-diaminopimelic acid dizwitterion + UDP-N-acetylmuramoyl-L-alanyl-D-glutamate(4-) in the intracellular. UDP-N-acetylmuramoyl-L-alanyl-D-glutamate:(L)-meso-2,6-diaminoheptanedioate gamma-ligase (ADP-forming) (EC 6.3.2.13), encoded by ROI_28160.
- H(+) + ADP + phosphate + UDP-N-acetylmuramoyl-L-alanyl-D-glutamate(4-) ⇌ UDP-N-acetylmuramoyl-L-alaninate(3-) + ATP + D-glutamate in the intracellular. UDP-N-acetylmuramoyl-L-alanine:D-glutamate ligase(ADP-forming) (EC 6.3.2.9), encoded by ROI_08450 or ROI_26030.
- H(+) + UDP-N-acetylmuramoyl-L-alaninate(3-) + ADP + phosphate ⇌ ATP + L-alanine zwitterion + UDP-N-acetyl-alpha-D-muramate in the intracellular. UDP-N-acetylmuramate:L-alanine ligase (ADP-forming) (EC 6.3.2.8), encoded by ROI_15560.
- H(+) + NADH(2-) + UDP-N-acetyl-3-O-(1-carboxylatovinyl)-alpha-D-glucosamine ⇌ UDP-N-acetyl-alpha-D-muramate + NAD(+) in the intracellular. UDP-N-acetylmuramate:NADP+ oxidoreductase (EC 1.1.1.158), encoded by ROI_30030.
- H(+) + UDP-N-acetyl-3-O-(1-carboxylatovinyl)-alpha-D-glucosamine + NADPH ⇌ NADP(+) + UDP-N-acetyl-alpha-D-muramate in the intracellular. UDP-N-acetylmuramate:NADP+ oxidoreductase (EC 1.1.1.158), encoded by ROI_30030.
- H2O + Undecaprenyl diphosphate ⇌ H(+) + ditrans,octacis-undecaprenyl phosphate + phosphate in the intracellular. undecaprenyl-diphosphate phosphohydrolase (EC 3.6.1.27), encoded by ROI_22570 or ROI_23300.
- undecaprenyldiphosphonato-N-acetylmuramoyl-L-alanyl-D-gamma-glutamyl-L-lysyl-D-alanyl-D-alanine + UMP(2-) ⇌ UDP-N-acetyl-alpha-D-muramoyl-L-alanyl-gamma-D-glutamyl-L-lysyl-D-alanyl-D-alanine + ditrans,octacis-undecaprenyl phosphate in the intracellular. UDPMurAc(oyl-L-Ala-D-gamma-Glu-L-Lys-D-Ala-D-Ala):undecaprenyl-phosphate phospho-N-acetylmuramoyl-pentapeptide-transferase (EC 2.7.8.13), encoded by ROI_26040.
- UDP-N-acetylmuramoyl-L-alanyl-D-glutamyl-6-carboxy-L-lysyl-D-alanyl-D-alanine + ditrans,octacis-undecaprenyl phosphate ⇌ N-acetylmuramoyl-L-alanyl-D-glutamyl-meso-2,6-diaminopimelyl-D-alanyl-D-alanine-diphosphoundecaprenol + UMP(2-) in the intracellular. UDP-N-acetylmuramoyl-L-alanyl-gamma-D-glutamyl-meso-2,6-diaminopimeloyl-D-alanyl-D-alanine:undecaprenyl-phosphate phospho-N-acetylmuramoyl-pentapeptide-transferase (EC 2.7.8.13), encoded by ROI_26040.
- H(+) + N-acetylmuramoyl-L-alanyl-D-glutamyl-meso-2,6-diaminopimelyl-D-alanyl-D-alanine-diphosphoundecaprenyl-N-acetylglucosamine + UDP ⇌ N-acetylmuramoyl-L-alanyl-D-glutamyl-meso-2,6-diaminopimelyl-D-alanyl-D-alanine-diphosphoundecaprenol + UDP-N-acetyl-alpha-D-glucosamine(2-) in the intracellular. UDP-N-acetyl-D-glucosamine:undecaprenyl-diphospho-N-acetylmuramoyl-L-alanyl-gamma-D-glutamyl-meso-2,6-diaminopimeloyl-D-alanyl-D-alanine 4-beta-N-acetylglucosaminlytransferase (EC 2.4.1.227), encoded by ROI_34870.
- UDP-N-acetyl-alpha-D-glucosamine(2-) + phosphoenolpyruvate ⇌ UDP-N-acetyl-3-O-(1-carboxylatovinyl)-alpha-D-glucosamine + phosphate in the intracellular. Phosphoenolpyruvate:UDP-N-acetyl-D-glucosamine 1-carboxyvinyl-transferase (EC 2.5.1.7), encoded by ROI_15660.
- H(+) + undecaprenyldiphosphonato-N-acetyl-(N-acetylglucosaminyl)muramoyl-L-alanyl-gamma-D-glutamyl-L-lysyl-D-alanyl-D-alanine + UDP ⇌ undecaprenyldiphosphonato-N-acetylmuramoyl-L-alanyl-D-gamma-glutamyl-L-lysyl-D-alanyl-D-alanine + UDP-N-acetyl-alpha-D-glucosamine(2-) in the intracellular. UDP-N-acetyl-D-glucosamine:N-acetyl-alpha-D-muramyl(oyl-L-Ala-gamma-D-Glu-L-Lys-D-Ala-D-Ala)-diphosphoundecaprenol 4-beta-N-acetylglucosaminlytransferase (EC 2.4.1.227), encoded by ROI_34870.